KBase model GCF_000818035.1: beta-Alanine metabolism
Organism: Neisseria elongata subsp. glycolytica ATCC 29315
4 reactions and 4 genes.
The model file names no subsystems; reactions are grouped by the subsystem or pathway that their identifiers have in BiGG, VMH, KEGG or MetaCyc, so a group may be only a fragment of its pathway.

reaction | equation | compartment | EC | gene rule | PMID
3-Hydroxypropionyl-CoA hydro-lyase | 3-Hydroxypropanoyl-CoA ⇌ H2O + Acrylyl-CoA | cytosol | 4.2.1.116, 4.2.1.17 | NELON_RS02585 | -
L-aspartate 1-carboxy-lyase (beta-alanine-forming) | L-Aspartate + H+ → CO2 + beta-Alanine | cytosol | 4.1.1.11, 4.1.1.15 | NELON_RS07495 | -
3-aminopropanal:NAD+ oxidoreductase | NADH + 2 H+ + beta-Alanine ⇌ H2O + NAD + 3-Aminopropanal | cytosol | 1.2.1.-, 1.2.1.19, 1.2.1.3 | NELON_RS09240 | -
(R)-Pantoate:beta-alanine ligase (AMP-forming) | ATP + beta-Alanine + Pantoate → PPi + AMP + 2 H+ + PAN | cytosol | 6.3.2.1 | NELON_RS07410 | -

Genes: NELON_RS02585, NELON_RS07495, NELON_RS09240, NELON_RS07410